sphingolipid biosynthesis (plants) in an organism or community that the file does not name
Subsystem of Mergem of draft translated to metanetx (mergem v1.1.0) (natJimenez/eukaryo_methods), a genome-scale metabolic model of an organism or community that the file does not name. It holds 8 reactions and 19 genes.
The model file names no subsystems; reactions are grouped by the subsystem or pathway that their identifiers have in BiGG, VMH, KEGG or MetaCyc, so a group may be only a fragment of its pathway.

1. D-glucosyl-N-acylsphinganine 4-desaturase
   a β-D-glucosyl-N-acylsphinganine + oxygen + 2 a ferrocytochrome b5 + 2 H+ -> a β-D-glucosyl-N-acylsphingosine + 2 a ferricytochrome b5 + 2 H2O  (cytosol)
   Genes: gp_EGW__ZERO____SEVEN____SIX____ZERO____FIVE______FOUR____SIX______ONE__ or gp_EGW__ZERO____SEVEN____SIX____ZERO____SIX______FOUR____SIX______ONE__ or gp_EGW__ONE____ZERO____SEVEN____EIGHT____THREE______FOUR____SIX______ONE__

2. serine palmitoyltransferase
   palmitoyl-CoA + L-serine + H+ -> 3-dehydrosphinganine (C18) + CO2 + CoA  (cytosol)
   Genes: gp_EGV__NINE____NINE____NINE____NINE____FOUR______FOUR____SIX______ONE__ or gp_EGW__ZERO____FIVE____NINE____TWO____ZERO______FOUR____SIX______ONE__ or gp_EGW__ONE____ONE____FOUR____FIVE____SEVEN______FOUR____SIX______ONE__ or gp_EGW__ZERO____FIVE____NINE____TWO____ONE______FOUR____SIX______ONE__

3. 3-ketodihydrosphingosine reductase
   3-dehydrosphinganine (C18) + NADPH + H+ -> sphinganine (C18) + NADP+  (cytosol)
   Genes: gp_EGV__NINE____EIGHT____SIX____SIX____TWO______FOUR____SIX______ONE__

4. sphinganine N-acyltransferase
   an acyl-CoA + sphinganine (C18) -> a dihydroceramide (C18) + CoA + H+  (cytosol)
   Genes: gp_EGW__ZERO____SIX____FIVE____FIVE____TWO______FOUR____SIX______ONE__ or gp_EGW__ZERO____SIX____FIVE____FIVE____THREE______FOUR____SIX______ONE__ or gp_EGW__ZERO____THREE____THREE____NINE____FOUR______FOUR____SIX______ONE__ or gp_EGV__NINE____FOUR____EIGHT____ONE____FIVE______FOUR____SIX______ONE__ or gp_EGW__ZERO____NINE____EIGHT____SIX____NINE______FOUR____SIX______ONE__ or gp_EGV__NINE____SEVEN____FOUR____TWO____EIGHT______FOUR____SIX______ONE__ or gp_EGV__NINE____FIVE____SIX____THREE____SEVEN______FOUR____SIX______ONE__ or gp_EGV__NINE____THREE____SIX____ZERO____SIX______FOUR____SIX______ONE__

5. sphingolipid 4-monooxygenase
   a dihydroceramide (C18) + oxygen + 2 a ferrocytochrome b5 + 2 H+ -> H2O + 2 a ferricytochrome b5 + a (C18)-phytoceramide  (cytosol)
   Genes: gp_EGW__ZERO____SEVEN____SIX____ZERO____FIVE______FOUR____SIX______ONE__ or gp_EGW__ZERO____SEVEN____SIX____ZERO____SIX______FOUR____SIX______ONE__ or gp_EGW__ONE____ZERO____SEVEN____EIGHT____THREE______FOUR____SIX______ONE__

6. ceramide kinase
   a dihydroceramide (C18) + ATP -> a dihydroceramide 1-phosphate + ADP + H+  (cytosol)
   Genes: gp_EGV__NINE____NINE____THREE____SEVEN____SEVEN______FOUR____SIX______ONE__ or gp_EGV__NINE____FOUR____TWO____FOUR____THREE______FOUR____SIX______ONE__

7. dihydrospingosine C-4 hydroxylase
   sphinganine (C18) + oxygen + 2 a ferrocytochrome b5 + 2 H+ -> phytosphingosine (C18) + H2O + 2 a ferricytochrome b5  (cytosol)
   Genes: gp_EGW__ZERO____SEVEN____SIX____ZERO____FIVE______FOUR____SIX______ONE__ or gp_EGW__ZERO____SEVEN____SIX____ZERO____SIX______FOUR____SIX______ONE__ or gp_EGW__ONE____ZERO____SEVEN____EIGHT____THREE______FOUR____SIX______ONE__

8. sphinganine kinase
   sphinganine (C18) + ATP -> H+ + sphinganine 1-phosphate + ADP  (cytosol)
   Genes: gp_EGW__ZERO____FOUR____SIX____NINE____ONE______FOUR____SIX______ONE__